Path2Models BMID000000140763: Phenylalanine metabolism
Organism: Salinispora arenicola (strain CNS-205)
25 reactions and 67 genes.
The model assigns no subsystems; reactions are grouped by the KEGG pathway of their KEGG reaction, so a group may be only a fragment of its pathway. Arrows are two-way because the pipeline did not curate directions.

1. L-Phenylalanine:2-oxoglutarate aminotransferase, EC 2.6.1.1, 2.6.1.24, 2.6.1.42, 2.6.1.5, 2.6.1.57, 2.6.1.58, 2.6.1.60, 2.6.1.7, 2.6.1.9
   2-oxoglutarate + L-phenylalanine <=> keto-phenylpyruvate + L-glutamate  (intracellular)
   Genes: Sare_3421 or Sare_3922 or Sare_4682

2. Phenylpyruvate:oxygen oxidoreductase (hydroxylating,decarboxylating), EC 1.13.11.27
   CO(2) + (2-hydroxyphenyl)acetate <=> keto-phenylpyruvate + dioxygen  (intracellular)
   Genes: Sare_4680 or MetaCyc_GH66_2706_MONOMER or MetaCyc_GH66_4736_MONOMER

3. Phenethylamine:oxygen oxidoreductase (deaminating), EC 1.4.3.21, 1.4.3.22, 1.4.3.4, 1.4.3.6
   H2O + dioxygen + phenylethylamine <=> NH4(+) + hydrogen peroxide + phenylacetaldehyde  (intracellular)
   Genes: Sare_2329

4. 2-phenylacetamide amidohydrolase, EC 3.5.1.4
   H(+) + H2O + 2-phenylacetamide <=> H(+) + NH4(+) + phenylacetate  (intracellular)
   Genes: Sare_0864 or Sare_3895

5. L-phenylalanine:NAD+ oxidoreductase (deaminating), EC 1.4.1.20, 1.4.1.9
   H2O + NAD(+) + L-phenylalanine <=> H(+) + NADH(2-) + NH4(+) + keto-phenylpyruvate  (intracellular)
   Genes: Sare_3421 or Sare_3922 or Sare_4682

6. trans-cinnamate,NADH:oxygen oxidoreductase (2,3-hydroxylating), EC 1.14.12.19
   H(+) + NADH(2-) + dioxygen + (2E)-3-phenylprop-2-enoate <=> (2E)-3-(cis-5,6-dihydroxycyclohexa-1,3-dien-1-yl)prop-2-enoate + NAD(+)  (intracellular)
   Genes: Sare_1258 or Sare_3308

7. 3-phenylpropanoate,NADH:oxygen oxidoreductase (2,3-hydroxylating), EC 1.14.12.19
   H(+) + NADH(2-) + 3-phenylpropionate + dioxygen <=> 3-(cis-5,6-dihydroxycyclohexa-1,3-dienyl)propanoate + NAD(+)  (intracellular)
   Genes: Sare_1258 or Sare_3308

8. (S)-3-hydroxyacyl-CoA:NAD+ oxidoreductase, EC 1.1.1.157, 1.1.1.35
   H(+) + NADH(2-) + 3-oxoadipyl-CoA(5-) <=> 3-hydroxyadipyl-CoA + NAD(+)  (intracellular)
   Genes: Sare_0172 or Sare_4000 or Sare_4006 or MetaCyc_GH66_1491_MONOMER

9. (3S)-3-hydroxyacyl-CoA hydro-lyase, EC 4.2.1.17
   H2O + 2,3-didehydroadipoyl-CoA <=> 3-hydroxyadipyl-CoA  (intracellular)
   Genes: Sare_2803 or Sare_2815 or Sare_2837 or Sare_4961

10. acetaldehyde:NAD+ oxidoreductase (CoA-acetylating), EC 1.2.1.10
   H(+) + NADH(2-) + acetyl-CoA(4-) <=> CoA + acetaldehyde + NAD(+)  (intracellular)
   Genes: Sare_3901 or Sare_4566 or MetaCyc_GH66_246_MONOMER or MetaCyc_GH66_909_MONOMER or MetaCyc_GH66_911_MONOMER or MetaCyc_GH66_1539_MONOMER or MetaCyc_GH66_1654_MONOMER or MetaCyc_GH66_1771_MONOMER or MetaCyc_GH66_2835_MONOMER or MetaCyc_GH66_3947_MONOMER or MetaCyc_GH66_3949_MONOMER or MetaCyc_GH66_4048_MONOMER or MetaCyc_GH66_4622_MONOMER

11. 4-hydroxy-2-oxopentanoate pyruvate-lyase (acetaldehyde-forming), EC 4.1.3.39
   pyruvate + acetaldehyde <=> 4-hydroxy-2-oxopentanoate  (intracellular)
   Genes: Sare_3900 or Sare_4567 or MetaCyc_GH66_3946_MONOMER

12. Phenylethylalcohol:NAD+ oxidoreductase, EC 1.1.1.1, 1.1.1.90
   H(+) + NADH(2-) + phenylacetaldehyde <=> 2-phenylethanol + NAD(+)  (intracellular)
   Genes: MetaCyc_GH66_471_MONOMER or MetaCyc_GH66_648_MONOMER or MetaCyc_GH66_1056_MONOMER or MetaCyc_GH66_2133_MONOMER or MetaCyc_GH66_2146_MONOMER or MetaCyc_GH66_2432_MONOMER or MetaCyc_GH66_2441_MONOMER or MetaCyc_GH66_2832_MONOMER or MetaCyc_GH66_2860_MONOMER or MetaCyc_GH66_2957_MONOMER or MetaCyc_GH66_3451_MONOMER or MetaCyc_GH66_3677_MONOMER or MetaCyc_GH66_3929_MONOMER or MetaCyc_GH66_4122_MONOMER or MetaCyc_GH66_4410_MONOMER or MetaCyc_GH66_4903_MONOMER

13. L-Phenylalanine:oxygen oxidoreductase (deaminating), EC 1.4.3.2
   H2O + dioxygen + L-phenylalanine <=> NH4(+) + keto-phenylpyruvate + hydrogen peroxide  (intracellular)
   Genes: Sare_3421 or Sare_3922 or Sare_4682

14. L-phenylalanine:pyruvate aminotransferase, EC 2.6.1.58
   pyruvate + L-phenylalanine <=> keto-phenylpyruvate + L-alanine zwitterion  (intracellular)
   Genes: Sare_3421 or Sare_3922 or Sare_4682

15. R09840, EC 3.1.2.-
   H2O + phenylacetyl-CoA(4-) <=> H(+) + CoA + phenylacetate  (intracellular)
   Genes: Sare_2696

16. Phenylacetate:CoA ligase, EC 6.2.1.-, 6.2.1.30
   diphosphate(3-) + AMP + phenylacetyl-CoA(4-) <=> CoA + ATP + phenylacetate  (intracellular)

17. L-Phenylalanine:oxygen 2-oxidoreductase (decarboxylating), EC 1.11.1.21, 1.11.1.7
   dioxygen + L-phenylalanine <=> CO(2) + 2-phenylacetamide  (intracellular)
   Genes: Sare_2160

18. phenylacetyl-CoA:oxygen oxidoreductase (1,2-epoxidizing), EC 1.14.13.149
   H2O + 2-(1,2-epoxy-1,2-dihydrophenyl)acetyl-CoA + NADP(+) <=> H(+) + dioxygen + phenylacetyl-CoA(4-) + NADPH  (intracellular)
   Genes: Sare_4468 or Sare_4469 or Sare_4470 or Sare_4471 or Sare_4472 or MetaCyc_GH66_4526_MONOMER

19. N-Benzoylglycine amidohydrolase, EC 3.5.1.32
   benzoate + glycine <=> N-benzoylglycine + H2O  (intracellular)
   Genes: Sare_2568

20. S-Adenosyl-L-methionine:caffeoyl-CoA 3-O-methyltransferase, EC 2.1.1.104
   H(+) + S-adenosyl-L-homocysteine + feruloyl-CoA <=> S-adenosyl-L-methionine + caffeoyl-CoA  (intracellular)
   Genes: Sare_0793 or MetaCyc_GH66_806_MONOMER or MetaCyc_GH66_2127_MONOMER

21. 2-(1,2-epoxy-1,2-dihydrophenyl)acetyl-CoA isomerase, EC 5.3.3.18
   oxepin-CoA <=> 2-(1,2-epoxy-1,2-dihydrophenyl)acetyl-CoA  (intracellular)
   Genes: Sare_0654 or MetaCyc_GH66_665_MONOMER

22. Succinyl-CoA:acetyl-CoA C-acyltransferase, EC 2.3.1.-, 2.3.1.16, 2.3.1.174
   CoA + 3-oxoadipyl-CoA(5-) <=> acetyl-CoA(4-) + succinyl-CoA(5-)  (intracellular)
   Genes: Sare_1469 or Sare_4992

23. R09839
   CoA + 3-oxo-5,6-dehydrosuberyl-CoA <=> acetyl-CoA(4-) + 2,3-didehydroadipoyl-CoA  (intracellular)
   Genes: Sare_0654

24. 2-oxepin-2(3H)-ylideneacetyl-CoA hydrolyase, EC 3.7.1.16
   H2O + oxepin-CoA <=> 3-oxo-5,6-dehydrosuberyl-CoA semialdehyde  (intracellular)

25. 3-oxo-5,6-dehydrosuberyl-CoA semialdehyde:NADP+ oxidoreductase, EC 1.17.1.7
   H2O + 3-oxo-5,6-dehydrosuberyl-CoA semialdehyde + NADP(+) <=> 2 H(+) + 3-oxo-5,6-dehydrosuberyl-CoA + NADPH  (intracellular)

Genes: Sare_3900, Sare_4567, MetaCyc_GH66_3946_MONOMER, Sare_2329, Sare_4680, MetaCyc_GH66_2706_MONOMER, MetaCyc_GH66_4736_MONOMER, Sare_3421, Sare_3922, Sare_4682, Sare_0864, Sare_3895, Sare_1258, Sare_3308, Sare_2568, Sare_0793, MetaCyc_GH66_806_MONOMER, MetaCyc_GH66_2127_MONOMER, Sare_2160, Sare_4468, Sare_4469, Sare_4470, Sare_4471, Sare_4472, MetaCyc_GH66_4526_MONOMER, Sare_0654, MetaCyc_GH66_665_MONOMER, Sare_2803, Sare_2815, Sare_2837, Sare_4961, Sare_0172, Sare_4000, Sare_4006, MetaCyc_GH66_1491_MONOMER, Sare_2696, Sare_1469, Sare_4992, Sare_3901, Sare_4566, MetaCyc_GH66_246_MONOMER, MetaCyc_GH66_909_MONOMER, MetaCyc_GH66_911_MONOMER, MetaCyc_GH66_1539_MONOMER, MetaCyc_GH66_1654_MONOMER, MetaCyc_GH66_1771_MONOMER, MetaCyc_GH66_2835_MONOMER, MetaCyc_GH66_3947_MONOMER, MetaCyc_GH66_3949_MONOMER, MetaCyc_GH66_4048_MONOMER, MetaCyc_GH66_4622_MONOMER, MetaCyc_GH66_471_MONOMER, MetaCyc_GH66_648_MONOMER, MetaCyc_GH66_1056_MONOMER, MetaCyc_GH66_2133_MONOMER, MetaCyc_GH66_2146_MONOMER, MetaCyc_GH66_2432_MONOMER, MetaCyc_GH66_2441_MONOMER, MetaCyc_GH66_2832_MONOMER, MetaCyc_GH66_2860_MONOMER, MetaCyc_GH66_2957_MONOMER, MetaCyc_GH66_3451_MONOMER, MetaCyc_GH66_3677_MONOMER, MetaCyc_GH66_3929_MONOMER, MetaCyc_GH66_4122_MONOMER, MetaCyc_GH66_4410_MONOMER, MetaCyc_GH66_4903_MONOMER